Phenylobacterium-zucineum (paromita98/RECONSTRUCTION-OF-GENOME-SCALE-METABOLIC-MODEL): acetoacetate degradation (to acetyl CoA)
Organism: Phenylobacterium zucineum
3 reactions and 10 genes.

reaction | equation | compartment | EC | gene rule | PMID
Acetyl-CoA:acetyl-CoA C-acetyltransferase | 2 Acetyl-CoA <=> CoA + Acetoacetyl-CoA | cytosol | 2.3.1.9 | NC_011144_1_1249111_1247864 or NC_011144_1_2245783_2244569 or NC_011144_1_2677146_2675965 or NC_011144_1_2871891_2870728 or NC_011144_1_3651534_3652730 or NC_011144_1_438655_439815 or NC_011144_1_840349_839177 | -
Butanoyl-CoA:acetoacetate CoA-transferase | Butyryl-CoA + Acetoacetate <=> Acetoacetyl-CoA + Butyrate | cytosol | 2.8.3.9 | NC_011144_1_313424_314056 | -
butanoyl-CoA:acetyl-CoA C-butanoyltransferase | Acetyl-CoA + Butyryl-CoA <=> CoA + 3-Oxohexanoyl-CoA | cytosol | 2.3.1.9, 2.3.1.16 | NC_011144_1_3651537_3652730 or NC_011144_1_438649_439815 | -

Genes: NC_011144_1_1249111_1247864, NC_011144_1_2245783_2244569, NC_011144_1_2677146_2675965, NC_011144_1_2871891_2870728, NC_011144_1_3651534_3652730, NC_011144_1_438655_439815, NC_011144_1_840349_839177, NC_011144_1_3651537_3652730, NC_011144_1_438649_439815, NC_011144_1_313424_314056